One subsystem of blankName (saracardoso/Metabolic_Models), a genome-scale metabolic model of Homo sapiens: 21 reactions and 24 genes.

1. MAR03480, EC 6.2.1.24
   AMP + phytanoyl-CoA + PPi ⇌ ATP + CoA + phytanic acid  (cytosol)
   Genes: SLC27A2
   Evidence: PMID 11356164, 11356164

2. MAR03482, EC 6.2.1.24
   AMP + phytanoyl-CoA + PPi ⇌ ATP + CoA + phytanic acid  (peroxisome)
   Genes: SLC27A2
   Evidence: PMID 11356164, 11356164, 10198260

3. MAR03484, EC 1.14.11.18
   AKG + O2 + phytanoyl-CoA → 2-hydroxyphytanoyl-CoA + CO2 + succinate  (peroxisome)
   Genes: PHYH
   Evidence: PMID 8954107, 8954107, 16186124, 11555634

4. MAR03486, EC 4.1.-.-
   2-hydroxyphytanoyl-CoA → 2(S)-pristanal + formyl-CoA  (peroxisome)
   Genes: HACL1 or KRTAP11-1
   Evidence: PMID 10468558, 10468558, 9166898

5. MAR03488, EC 1.14.11.18
   2(S)-pristanal + H2O + NAD+ → (2R,6S,10S)-pristanate + 2 H+ + NADH  (peroxisome)
   Genes: PHYH
   Evidence: PMID 9662422, 9662422, 11356164, 11356164

6. MAR03489, EC 6.2.1.3
   (2R,6S,10S)-pristanate + ATP + CoA ⇌ (2S)-pristanoyl-CoA + AMP + PPi  (peroxisome)
   Genes: ACSL4 or ACSBG1 or ACOT2 or ACSL3 or ACSBG2 or SLC27A2 or ACSL1 or ACSL6 or ACOT4 or ACSL5 or MEIKIN
   Evidence: PMID 11356164, 11356164

7. MAR03491, EC 5.1.99.4
   (2R)-pristanoyl-CoA ⇌ (2S)-pristanoyl-CoA  (peroxisome)
   Genes: AMACR
   Evidence: PMID 11060344, 11060359, 7649182

8. MAR03498, EC 1.3.3.6
   (2S)-pristanoyl-CoA + O2 → H2O2 + trans-2,3-dehydropristanoyl-CoA  (peroxisome)
   Genes: ACOX3 or ACOX1
   Evidence: PMID 11356164, 9271077, 11356164, 8387517, 8943006, 15599942

9. MAR03501, EC 4.2.1.17
   H2O + trans-2,3-dehydropristanoyl-CoA → 3-hydroxypristanoyl-CoA  (peroxisome)
   Genes: HADHA and EHHADH and ECI1 and ECI2
   Evidence: PMID 11060359, 16385454, 8902629, 9089413

10. MAR03503, EC 1.1.1.35, 1.1.1.211
   3-hydroxypristanoyl-CoA + NAD+ → 3-ketopristanoyl-CoA + H+ + NADH  (peroxisome)
   Genes: ACAA1 and EHHADH and HSD17B4
   Evidence: PMID 11060359, 16385454, 8902629, 9089413

11. MAR03505, EC 2.3.1.154
   3-ketopristanoyl-CoA + CoA → 4,8,12-trimethyltridecanoyl-CoA + propanoyl-CoA  (peroxisome)
   Genes: ACAA1 and MYO5B
   Evidence: PMID 10706581, 16685654

12. MAR03506, EC 1.3.3.6
   4,8,12-trimethyltridecanoyl-CoA + O2 → (4R,8R,12R)-trimethyl-(2E)-tridecenoyl-CoA + H2O2  (peroxisome)
   Genes: ACOX3 or ACOX1
   Evidence: PMID 11356164, 9271077, 11356164, 9271077, 9469587

13. MAR03508, EC 4.2.1.17
   (4R,8R,12R)-trimethyl-(2E)-tridecenoyl-CoA + H2O → 3(R)-hydroxy-(4R,8R,12R)-trimethyl-tridecanoyl-CoA  (peroxisome)
   Genes: HADHA and EHHADH and ECI1 and ECI2
   Evidence: PMID 11060359, 11060359

14. MAR03509, EC 1.1.1.35, 1.1.1.211
   3(R)-hydroxy-(4R,8R,12R)-trimethyl-tridecanoyl-CoA + NAD+ → 3-oxo-(4R,8R,12R)-trimethyl-tridecanoyl-CoA + H+ + NADH  (peroxisome)
   Genes: ACAA1 and EHHADH and HSD17B4
   Evidence: PMID 11060359, 11060359

15. MAR03510, EC 2.3.1.16
   3-oxo-(4R,8R,12R)-trimethyl-tridecanoyl-CoA + CoA → (2R,6R,10R)-trimethyl-hendecanoyl-CoA + acetyl-CoA  (peroxisome)
   Genes: ACAA1 and MYO5B
   Evidence: PMID 11060359, 11060359

16. MAR03511, EC 5.1.99.4
   (2R,6R,10R)-trimethyl-hendecanoyl-CoA → (2S,6R,10R)-trimethyl-hendecanoyl-CoA  (peroxisome)
   Genes: AMACR
   Evidence: PMID 11060359, 11060359

17. MAR03512, EC 1.3.3.6
   (2S,6R,10R)-trimethyl-hendecanoyl-CoA + O2 → (2S,6R,10R)-trimethyl-(2E)-hendecenoyl-CoA + H2O2  (peroxisome)
   Genes: ACOX3 or ACOX1
   Evidence: PMID 11356164, 9271077, 11356164, 9271077

18. MAR03513, EC 4.2.1.17
   (2S,6R,10R)-trimethyl-(2E)-hendecenoyl-CoA + H2O → 3(R)-hydroxy-(2S,6R,10)-trimethyl-hendecanoyl-CoA  (peroxisome)
   Genes: HADHA and EHHADH and ECI1 and ECI2
   Evidence: PMID 11060359, 11060359

19. MAR03514, EC 1.1.1.35, 1.1.1.211
   3(R)-hydroxy-(2S,6R,10)-trimethyl-hendecanoyl-CoA + NAD+ → 3-oxo-(2S,6R,10R)-trimethyl-hendecanoyl-CoA + H+ + NADH  (peroxisome)
   Genes: ACAA1 and EHHADH and HSD17B4
   Evidence: PMID 11060359, 11060359

20. MAR03515, EC 2.3.1.154
   3-oxo-(2S,6R,10R)-trimethyl-hendecanoyl-CoA + CoA → 4(R),8-dimethyl-nonanoyl-CoA + propanoyl-CoA  (peroxisome)
   Genes: ACAA1 and MYO5B
   Evidence: PMID 11060359, 11060359

21. MAR03493, EC 6.2.1.-
   (2R)-pristanoyl-CoA + AMP + PPi ⇌ ATP + CoA + pristanic acid  (peroxisome)
   Genes: SLC27A2
   Evidence: PMID 11356164, 11356164, 10198260

Genes: SLC27A2, PHYH, HACL1, KRTAP11-1, ACSL4, ACSBG1, ACOT2, ACSL3, ACSBG2, ACSL1, ACSL6, ACOT4, ACSL5, MEIKIN, AMACR, ACOX3, ACOX1, HADHA, EHHADH, ECI1, ECI2, ACAA1, HSD17B4, MYO5B

Subsystem: Beta oxidation of phytanic acid (peroxisomal)